B_producta (DriesClose/Validation-PaRMMoSaHN): L-lysine biosynthesis II
Organism: an organism or community that the file does not name
8 reactions and 10 genes.

1. ATP:L-aspartate 4-phosphotransferase, EC 2.7.2.4
   ATP + L-Aspartate ⇌ ADP + 4-Phospho-L-aspartate  (cytosol)
   Genes: OCPOBL_13470
   KEGG R00480; MetaNetX MNXR96085

2. L-Aspartate-4-semialdehyde:NADP+ oxidoreductase (phosphorylating), EC 1.2.1.11
   Phosphate + NADP + L-Aspartate4-semialdehyde ⇌ H+ + NADPH + 4-Phospho-L-aspartate  (cytosol)
   Genes: OCPOBL_04225
   KEGG R02291; MetaNetX MNXR96039

3. L-Aspartate-4-semialdehyde hydro-lyase (adding pyruvate and cyclizing), EC 4.3.3.7, 4.2.1.52
   Pyruvate + L-Aspartate4-semialdehyde → H2O + H+ + (2S,4S)-4-Hydroxy-2,3,4,5-tetrahydrodipicolinate  (cytosol)
   Genes: OCPOBL_08355 or OCPOBL_15620

4. 2,3,4,5-Tetrahydrodipicolinate:NAD+ oxidoreductase, EC 1.17.1.8, 1.3.1.26
   H+ + NADH + (2S,4S)-4-Hydroxy-2,3,4,5-tetrahydrodipicolinate → H2O + NAD + tetrahydrodipicolinate  (cytosol)
   Genes: OCPOBL_15615

5. 2,3,4,5-Tetrahydrodipicolinate:NADP+ oxidoreductase, EC 1.17.1.8, 1.3.1.26
   H+ + NADPH + (2S,4S)-4-Hydroxy-2,3,4,5-tetrahydrodipicolinate → H2O + NADP + tetrahydrodipicolinate  (cytosol)
   Genes: OCPOBL_15615

6. N6-Acetyl-LL-2,6-diaminoheptanedioate amidohydrolase, EC 3.5.1.47, 3.1.1.62
   H2O + N-acetyl-LL-2,6-diaminopimelate → Acetate + LL-2,6-Diaminopimelate  (cytosol)
   Genes: OCPOBL_11390 or OCPOBL_27770
   KEGG R02733; MetaNetX MNXR97140

7. LL-2,6-Diaminoheptanedioate 2-epimerase, EC 5.1.1.7
   LL-2,6-Diaminopimelate ⇌ meso-2,6-Diaminopimelate  (cytosol)
   Genes: OCPOBL_00725 or OCPOBL_14605
   KEGG R02735; MetaNetX MNXR97143

8. meso-2,6-diaminoheptanedioate carboxy-lyase (L-lysine-forming), EC 4.1.1.20
   H+ + meso-2,6-Diaminopimelate → CO2 + L-Lysine  (cytosol)
   Genes: OCPOBL_02550
   KEGG R00451; MetaNetX MNXR97141